AGORA2 Bifidobacterium breve JCM 7019, a genome-scale metabolic model of Bifidobacterium breve JCM 7019: subsystems with one or two reactions

1. 6-phospho-3-hexuloisomerase, EC 5.3.1.27
   D-arabino-6-Phospho-hex-3-ulose ⇌ D-Fructose 6-phosphate  (cytosol)
   Genes: B7019_RS09480
Subsystem: Methane metabolism

1. L-arabinitol:NADP oxidoreductase, EC 1.1.1.21
   L-arabinitol + Nicotinamide adenine dinucleotide phosphate ⇌ L-arabinose + proton + Nicotinamide adenine dinucleotide phosphate - reduced  (cytosol)
   Genes: B7019_RS06960 or B7019_RS08025 or B7019_RS07040
2. xylose isomerase, EC 5.3.1.5
   aldehydo-D-xylose ⇌ D-xylulose  (cytosol)
Subsystem: Pentose and glucuronate interconversions

1. acetolactate decarboxylase, EC 4.1.1.5
   (S)-2-Acetolactate + proton → (R)-Acetoin + Carbon dioxide  (cytosol)
   Genes: B7019_RS08695
Subsystem: Butanoate metabolism

1. Acetyl Coenzyme A Acp Transacylase, EC 2.3.1.38
   acyl carrier protein + Acetyl-CoA ⇌ Acetyl-ACP + Coenzyme A  (cytosol)
2. Malonyl Coenzyme A-Acp Transacylase, EC 2.3.1.85
   acyl carrier protein + Malonyl-CoA ⇌ Coenzyme A + Malonyl-[acyl-carrier protein]  (cytosol)
Subsystem: Fatty acid oxidation

1. biotin-carboxyl-carrier-protein:carbon-dioxide ligase (ADP-forming)
   Holocarboxylase (biotin covalent bound to Lys residue of apoC) + ATP + Bicarbonate → ADP + Carboxybiotin-carboxyl-carrier protein + proton + hydrogenphosphate  (cytosol)
   Genes: B7019_RS09110 and unknown genes and B7019_RS09110
Subsystem: Biotin metabolism

1. Glucose-1-Phosphate Thymidylyltransferase, EC 2.7.7.24
   dTTP + D-Glucose 1-phosphate + proton → dTDP-glucose(2-) + Diphosphate  (cytosol)
   Genes: B7019_RS09565
2. DTDPglucose 4, 6-Dehydratase, EC 4.2.1.46
   dTDP-glucose(2-) → dTDP-4-dehydro-6-deoxy-alpha-D-glucose(2-) + Water  (cytosol)
   Genes: B7019_RS09580
Subsystem: Nucleotide sugar metabolism

1. Glucosyltransferase IV, reversible, EC 2.4.1.-
   hydrogenphosphate + Sucrose ⇌ D-Fructose + D-Glucose 1-phosphate  (cytosol)
   Genes: B7019_RS00500
2. dTDP-4-dehydrorhamnose reductase, reversible, EC 1.1.1.133
   dTDP-4-dehydro-6-deoxy-L-mannose(2-) + proton + Nicotinamide adenine dinucleotide phosphate - reduced ⇌ dTDP-L-rhamnose + Nicotinamide adenine dinucleotide phosphate  (cytosol)
   Genes: B7019_RS09570
Subsystem: Lipopolysaccharide biosynthesis

1. glutamyl-tRNA reductase, EC 1.2.1.70
   L-Glutamyl-tRNA(Glu) + proton + Nicotinamide adenine dinucleotide phosphate - reduced → L-Glutamate 1-semialdehyde + Nicotinamide adenine dinucleotide phosphate + tRNA (Glu)  (cytosol)
2. Glutamyl-tRNA synthetase, EC 6.1.1.17
   ATP + L-glutamate + tRNA (Glu) → AMP + L-Glutamyl-tRNA(Glu) + Diphosphate  (cytosol)
   Genes: B7019_RS00940 or B7019_RS10380
Subsystem: tRNA Charging

1. GTP Cyclohydrolase I, EC 3.5.4.16
   GTP + Water → 7,8-dihydroneopterin 3-triphosphate(4-) + Formate + proton  (cytosol)
   Genes: B7019_RS08085
Subsystem: Tetrahydrobiopterin metabolism

1. Carboxylic Acid Dissociation, EC 4.2.1.1
   Carbon dioxide + Water ⇌ proton + Bicarbonate  (cytosol)
   Genes: B7019_RS00155
Subsystem: Miscellaneous

1. Inorganic Diphosphatase, EC 3.6.1.1
   Water + Diphosphate → proton + 2 hydrogenphosphate  (cytosol)
   Genes: B7019_RS01440
Subsystem: Oxidative phosphorylation

1. RE1944, EC 2.3.1.65
   ATP + Lipoate ⇌ lipoyl-AMP(1-) + Diphosphate  (cytosol)
   Genes: B7019_RS02200
Subsystem: Lipoate metabolism

1. hydrogen peroxide reductase (thioredoxin), EC 1.11.1.7
   Hydrogen peroxide + Reduced thioredoxin → 2 Water + Oxidized thioredoxin  (cytosol)
   Genes: B7019_RS02160
Subsystem: ROS detoxification

1. Peptide-methionine thioredoxin-disulfide S-oxidoreductase
   Water + Peptide-L-methionine + Oxidized thioredoxin ⇌ Peptide-L-methionine (R)-S-oxide + Reduced thioredoxin  (cytosol)
   Genes: B7019_RS00385
Subsystem: Others

1. Thioredoxin reductase (EC 1.8.1.9)
   proton + Nicotinamide adenine dinucleotide phosphate - reduced + Oxidized thioredoxin ⇌ Nicotinamide adenine dinucleotide phosphate + Reduced thioredoxin  (cytosol)
   Genes: B7019_RS10185
Subsystem: Sulfur metabolism